allWorkspace (diCenzo-Lab/011_2023_Soybean_FBA): Reactions with no subsystem (part 4 of 9)
Organism: an organism or community that the file does not name
1469 reactions and 5195 genes.

reaction | equation | compartment | EC | gene rule | PMID
Root R 4-HYDROXYPHENYLPYRUVATE-DIOXYGENASE-RXN c | Root_MNXM153 + Root_MNXM4 => Root_MNXM13 + Root_MNXM345 | cytosol | - | Root_GN7V-61509 or Root_GN7V-55830 or Root_GN7V-52868 | -
Root R HOMOGENTISATE-12-DIOXYGENASE-RXN c | Root_MNXM345 + Root_MNXM4 => Root_MNXM1 + Root_MNXM691 | cytosol | - | Root_GN7V-43143 or Root_GN7V-43157 or Root_GN7V-62221 | -
Root R PHENYLALANINE--TRNA-LIGASE-RXN c | Root_MNXM1 + Root_MNXM3 + Root_MNXM90753 + Root_MNXM97 => Root_MNXM11 + Root_MNXM14 + Root_MNXM162944 | cytosol | - | Root_GN7V-44048 or Root_GN7V-49842 or Root_GN7V-52330 or Root_GN7V-53020 or Root_GN7V-53098 or Root_GN7V-53805 or Root_GN7V-60526 or Root_GN7V-61170 or Root_GN7V-63865 | -
Root R PROLINE-MULTI c | Root_MNXM1 + Root_MNXM3 + Root_MNXM6 + Root_MNXM89557 => Root_MNXM245 + Root_MNXM5 + Root_MNXM7 + Root_MNXM9 | cytosol | - | - | -
Root R SPONTPRO-RXN c | Root_MNXM1617 + Root_MNXM1 + Root_MNXM2 <=> Root_MNXM245 | cytosol | - | - | -
Root R RXN-9951 c | Root_MNXM162 + Root_MNXM5 => Root_MNXM1289 + Root_MNXM1 + Root_MNXM6 | cytosol | - | Root_GN7V-41191 or Root_GN7V-41964 or Root_GN7V-49349 or Root_GN7V-50896 or Root_GN7V-54368 or Root_GN7V-59138 | -
Root R RXN-8642 c | Root_MNXM1289 + Root_MNXM1 => Root_MNXM13 + Root_MNXM20 | cytosol | - | Root_GN7V-41191 or Root_GN7V-41964 or Root_GN7V-49349 or Root_GN7V-50896 or Root_GN7V-54368 or Root_GN7V-59138 | -
Root R 2-AMINOADIPATE-AMINOTRANSFERASE-RXN c | Root_MNXM20 + Root_MNXM268 => Root_MNXM263 + Root_MNXM89557 | cytosol | - | - | -
TRS_GLT | 0.25 Leave_MNXM3 + 0.25 Root_MNXM3 + Root_MNXM89557 => 0.25 Leave_MNXM1 + 0.25 Leave_MNXM7 + Leave_MNXM89557 + 0.25 Leave_MNXM9 + 0.25 Root_MNXM1 + 0.25 Root_MNXM7 + 0.25 Root_MNXM9 | cytosol | - | - | -
Root R PYRROLINECARBREDUCT-RXN-NADP c | Root_MNXM1617 + 2 Root_MNXM1 + Root_MNXM6 => Root_MNXM114 + Root_MNXM5 | cytosol | - | Root_GN7V-47126 or Root_GN7V-56268 | -
TRN_PRO | 0.25 Nodule_MNXM3 + Root_MNXM114 + 0.25 Root_MNXM3 => Nodule_MNXM114 + 0.25 Nodule_MNXM1 + 0.25 Nodule_MNXM7 + 0.25 Nodule_MNXM9 + 0.25 Root_MNXM1 + 0.25 Root_MNXM7 + 0.25 Root_MNXM9 | cytosol | - | - | -
Nodule R 2.7.1.90-RXN c | Nodule_MNXM11 + Nodule_MNXM89621 <=> Nodule_MNXM1 + Nodule_MNXM90006 + Nodule_MNXM9 | cytosol | - | Nodule_GN7V-52437 | -
Nodule R 3-HYDROXYBUTYRYL-COA-DEHYDROGENASE-RXN c | Nodule_MNXM133 + Nodule_MNXM1 + Nodule_MNXM6 => Nodule_MNXM446 + Nodule_MNXM5 | cytosol | - | Nodule_GN7V-46046 | -
Nodule R RXN-11662 c | Nodule_MNXM446 + Nodule_MNXM8 <=> Nodule_MNXM10 + Nodule_MNXM133 + Nodule_MNXM1 | cytosol | - | Nodule_GN7V-46046 | -
Nodule R ALCOHOL-DEHYDROG-RXN c | Nodule_MNXM303 + Nodule_MNXM8 <=> Nodule_MNXM10 + Nodule_MNXM1 + Nodule_MNXM75 | cytosol | - | - | -
Nodule R GAPOXNPHOSPHN-RXN c | Nodule_MNXM74 + Nodule_MNXM8 + Nodule_MNXM9 <=> Nodule_MNXM10 + Nodule_MNXM1 + Nodule_MNXM261 | cytosol | - | Nodule_GN7V-58526 | -
Nodule R MALATE-DEH-RXN c | Nodule_MNXM8 + Nodule_MNXM98 <=> Nodule_MNXM10 + Nodule_MNXM1 + Nodule_MNXM46 | cytosol | - | Nodule_GN7V-55246 or Nodule_GN7V-41749 or Nodule_GN7V-41749 or Nodule_GN7V-55246 | -
Nodule R NADH-KINASE-RXN c | Nodule_MNXM10 + Nodule_MNXM3 => Nodule_MNXM1 + Nodule_MNXM6 + Nodule_MNXM7 | cytosol | - | Nodule_GN7V-44190 | -
Nodule R ALLANTOINASE-RXN c | Nodule_MNXM2 + Nodule_MNXM91795 <=> Nodule_MNXM1 + Nodule_MNXM584 | cytosol | - | Nodule_GN7V-52599 | -
Nodule R AMP-DEAMINASE-RXN c | Nodule_MNXM14 + Nodule_MNXM1 + Nodule_MNXM2 => Nodule_MNXM125 + Nodule_MNXM15 | cytosol | - | Nodule_GN7V-60614 | -
Nodule R HYPOXANPRIBOSYLTRAN-RXN c | Nodule_MNXM11 + Nodule_MNXM125 <=> Nodule_MNXM213 + Nodule_MNXM91 | cytosol | - | Nodule_GN7V-51207 | -
Nodule R RXN-7682 c | Nodule_MNXM213 + Nodule_MNXM2 + Nodule_MNXM8 => Nodule_MNXM10 + Nodule_MNXM174 + Nodule_MNXM1 | cytosol | - | Nodule_GN7V-55842 | -
Nodule R NITRATE-REDUCTASE-NADH-RXN c | Nodule_MNXM10 + Nodule_MNXM1 + Nodule_MNXM207 => Nodule_MNXM107 + Nodule_MNXM2 + Nodule_MNXM8 | cytosol | - | Nodule_GN7V-63313 | -
Nodule R 2PGADEHYDRAT-RXN c | Nodule_MNXM275 <=> Nodule_MNXM2 + Nodule_MNXM73 | cytosol | - | Nodule_GN7V-49637 | -
Nodule R 6PGLUCONOLACT-RXN c | Nodule_MNXM2 + Nodule_MNXM429 => Nodule_MNXM1 + Nodule_MNXM325 | cytosol | - | Nodule_GN7V-53560 | -
Nodule R GLUTDEHYD-RXN c | Nodule_MNXM15 + Nodule_MNXM1 + Nodule_MNXM20 + Nodule_MNXM6 => Nodule_MNXM2 + Nodule_MNXM5 + Nodule_MNXM89557 | cytosol | - | Nodule_GN7V-47341 | -
Nodule R ACONITATEDEHYDR-RXN c | Nodule_MNXM131 <=> Nodule_MNXM2 + Nodule_MNXM813 | cytosol | - | Nodule_GN7V-55513 or Nodule_GN7V-60027 | -
Nodule R ACONITATEHYDR-RXN c | Nodule_MNXM2 + Nodule_MNXM813 => Nodule_MNXM162 | cytosol | - | Nodule_GN7V-60027 or Nodule_GN7V-55513 | -
Nodule R ISOCITDEH-RXN c | Nodule_MNXM162 + Nodule_MNXM5 <=> Nodule_MNXM13 + Nodule_MNXM20 + Nodule_MNXM6 | cytosol | - | Nodule_GN7V-41964 | -
Nodule R RXN0-5224 c | Nodule_MNXM1 + Nodule_MNXM60 <=> Nodule_MNXM13 + Nodule_MNXM2 | cytosol | - | Nodule_GN7V-50198 | -
Nodule R ASNSYNB-RXN c | Nodule_MNXM2 + Nodule_MNXM37 + Nodule_MNXM3 + Nodule_MNXM42 => Nodule_MNXM11 + Nodule_MNXM147 + Nodule_MNXM14 + Nodule_MNXM1 + Nodule_MNXM89557 | cytosol | - | Nodule_GN7V-60301 | -
Nodule R INORGPYROPHOSPHAT-RXN c | Nodule_MNXM11 + Nodule_MNXM2 => Nodule_MNXM1 + 2 Nodule_MNXM9 | cytosol | - | Nodule_GN7V-56475 | -
Nodule R PEPDEPHOS-RXN c | Nodule_MNXM1 + Nodule_MNXM73 + Nodule_MNXM7 => Nodule_MNXM23 + Nodule_MNXM3 | cytosol | - | Nodule_GN7V-45782 | -
Nodule R 2.6.1.58-RXN c | Nodule_MNXM23 + Nodule_MNXM97 <=> Nodule_MNXM162242 + Nodule_MNXM32 | cytosol | - | Nodule_GN7V-64082 | -
Nodule R RXN-10814 c | Nodule_MNXM20 + Nodule_MNXM97 <=> Nodule_MNXM162242 + Nodule_MNXM89557 | cytosol | - | - | -
Nodule R ALANINE-AMINOTRANSFERASE-RXN c | Nodule_MNXM20 + Nodule_MNXM32 <=> Nodule_MNXM23 + Nodule_MNXM89557 | cytosol | - | Nodule_GN7V-64082 | -
Nodule R RXN-10139 c | Nodule_MNXM23 + Nodule_MNXM94 <=> Nodule_MNXM315 + Nodule_MNXM32 | cytosol | - | Nodule_GN7V-64082 | -
Nodule R RXNDQC-2 c | Nodule_MNXM1 + Nodule_MNXM315 + Nodule_MNXM4 + Nodule_MNXM6 => Nodule_MNXM13 + Nodule_MNXM2 + Nodule_MNXM383 + Nodule_MNXM5 | cytosol | - | Nodule_GN7V-63289 or Nodule_GN7V-61725 or Nodule_GN7V-42828 | -
Nodule R F16BDEPHOS-RXN c | Nodule_MNXM2 + Nodule_MNXM90006 => Nodule_MNXM89621 + Nodule_MNXM9 | cytosol | - | Nodule_GN7V-54730 | -
Nodule R 6PFRUCTPHOS-RXN c | Nodule_MNXM3 + Nodule_MNXM89621 => Nodule_MNXM1 + Nodule_MNXM7 + Nodule_MNXM90006 | cytosol | - | Nodule_GN7V-50393 | -
Nodule R RXN-15123 c | Nodule_MNXM145836 + Nodule_MNXM1 + Nodule_MNXM2 => Nodule_MNXM159 + Nodule_MNXM15 | cytosol | - | - | -
Nodule R ASNSYNA-RXN c | Nodule_MNXM15 + Nodule_MNXM3 + Nodule_MNXM42 => Nodule_MNXM11 + Nodule_MNXM147 + Nodule_MNXM14 + Nodule_MNXM1 | cytosol | - | Nodule_GN7V-60301 | -
TNR_ASN | Nodule_MNXM147 + 0.25 Nodule_MNXM3 + 0.25 Root_MNXM3 => 0.25 Nodule_MNXM1 + 0.25 Nodule_MNXM7 + 0.25 Nodule_MNXM9 + Root_MNXM147 + 0.25 Root_MNXM1 + 0.25 Root_MNXM7 + 0.25 Root_MNXM9 | cytosol | - | - | -
Nodule R RXN-6161 c | Nodule_MNXM1 + Nodule_MNXM23 => Nodule_MNXM13 + Nodule_MNXM75 | cytosol | - | - | -
Nodule R RXN0-3962 c | Nodule_MNXM2 + Nodule_MNXM5 + Nodule_MNXM75 => 2 Nodule_MNXM1 + Nodule_MNXM26 + Nodule_MNXM6 | cytosol | - | - | -
Nodule R THIOREDOXIN-REDUCT-NADPH-RXN c | Nodule_MNXM148 + Nodule_MNXM1 + Nodule_MNXM6 => Nodule_MNXM5 + Nodule_MNXM96993 | cytosol | - | Nodule_GN7V-49442 | -
Nodule R 6PGLUCONDEHYDROG-RXN c | Nodule_MNXM325 + Nodule_MNXM5 => Nodule_MNXM13 + Nodule_MNXM145 + Nodule_MNXM6 | cytosol | - | - | -
Nodule R RIB5PISOM-RXN c | Nodule_MNXM722712b <=> Nodule_MNXM145 | cytosol | - | Nodule_GN7V-49897 | -
Nodule R RIBULP3EPIM-RXN c | Nodule_MNXM145 <=> Nodule_MNXM186 | cytosol | - | Nodule_GN7V-41309 | -
Nodule R GLU6PDEHYDROG-RXN c | Nodule_MNXM508 + Nodule_MNXM5 => Nodule_MNXM1 + Nodule_MNXM429 + Nodule_MNXM6 | cytosol | - | Nodule_GN7V-46335 or Nodule_GN7V-47220 | -
Nodule R INOSINE-KINASE c | Nodule_MNXM334 + Nodule_MNXM3 <=> Nodule_MNXM125 + Nodule_MNXM1 + Nodule_MNXM7 | cytosol | - | - | -
Nodule R GDPKIN-RXN c | Nodule_MNXM30 + Nodule_MNXM3 <=> Nodule_MNXM51 + Nodule_MNXM7 | cytosol | - | Nodule_GN7V-52215 | -
Nodule R RXN0-5462 c | Nodule_MNXM2 + Nodule_MNXM51 => Nodule_MNXM1 + Nodule_MNXM30 + Nodule_MNXM9 | cytosol | - | Nodule_GN7V-45261 or Nodule_GN7V-44675 | -
Nodule_GUANOSINE-PHOSPHORYLASE_c | Nodule_MNXM401 + Nodule_MNXM9 <=> Nodule_MNXM259 + Nodule_MNXM295 | cytosol | - | - | -
Nodule R INOSINE-PHOSPHORYLASE c | Nodule_MNXM213 + Nodule_MNXM295 <=> Nodule_MNXM334 + Nodule_MNXM9 | cytosol | - | - | -
Nodule R PHOSGLYPHOS-RXN c | Nodule_MNXM126 + Nodule_MNXM3 <=> Nodule_MNXM261 + Nodule_MNXM7 | cytosol | - | Nodule_GN7V-48876 or Nodule_GN7V-54103 | -
Nodule R MALIC-NADP-RXN c | Nodule_MNXM5 + Nodule_MNXM98 => Nodule_MNXM13 + Nodule_MNXM23 + Nodule_MNXM6 | cytosol | - | Nodule_GN7V-52713 | -
Nodule R RXN3O-4157 c | Nodule_MNXM23 + Nodule_MNXM76 <=> Nodule_MNXM153 + Nodule_MNXM32 | cytosol | - | Nodule_GN7V-64082 | -
Nodule R TYROSINE-AMINOTRANSFERASE-RXN c | Nodule_MNXM20 + Nodule_MNXM76 <=> Nodule_MNXM153 + Nodule_MNXM89557 | cytosol | - | Nodule_GN7V-64082 | -
Nodule R ASPAMINOTRANS-RXN c | Nodule_MNXM20 + Nodule_MNXM42 <=> Nodule_MNXM46 + Nodule_MNXM89557 | cytosol | - | Nodule_GN7V-43846 | -
Nodule R GLUTAMINESYN-RXN c | Nodule_MNXM15 + Nodule_MNXM3 + Nodule_MNXM89557 => Nodule_MNXM1 + Nodule_MNXM37 + Nodule_MNXM7 + Nodule_MNXM9 | cytosol | - | Nodule_GN7V-61211 | -
TNR_GLN | Nodule_MNXM37 + 0.25 Nodule_MNXM3 + 0.25 Root_MNXM3 => 0.25 Nodule_MNXM1 + 0.25 Nodule_MNXM7 + 0.25 Nodule_MNXM9 + 0.25 Root_MNXM1 + Root_MNXM37 + 0.25 Root_MNXM7 + 0.25 Root_MNXM9 | cytosol | - | - | -
Root R RIBOFLAVIN-SYN-RXN c | 2 Root_MNXM1313 + Root_MNXM1 => Root_MNXM270 + Root_MNXM791 | cytosol | - | Root_GN7V-47520 | -
Root R RIBOFLAVINKIN-RXN c | Root_MNXM270 + Root_MNXM3 => Root_MNXM119 + Root_MNXM1 + Root_MNXM7 | cytosol | - | Root_GN7V-66200 or Root_GN7V-43474 or Root_GN7V-48160 or Root_GN7V-49717 or Root_GN7V-52331 | -
Root R RIBOFLAVINSYNDEAM-RXN c | Root_MNXM1 + Root_MNXM2 + Root_MNXM648 => Root_MNXM1532 + Root_MNXM15 | cytosol | - | Root_GN7V-53103 or Root_GN7V-55057 | -
Root R RIBOFLAVINSYNREDUC-RXN c | Root_MNXM1532 + Root_MNXM1 + Root_MNXM6 => Root_MNXM1178 + Root_MNXM5 | cytosol | - | Root_GN7V-58097 or Root_GN7V-55881 | -
Root R RIBOPHOSPHAT-RXN c | Root_MNXM1178 + Root_MNXM2 => Root_MNXM791 + Root_MNXM9 | cytosol | - | - | -
Root R LUMAZINESYN-RXN c | Root_MNXM164034 + Root_MNXM791 => Root_MNXM1313 + Root_MNXM1 + 2 Root_MNXM2 + Root_MNXM9 | cytosol | - | Root_GN7V-53471 | -
Root R RXN-10745-NADP c | Root_MNXM1 + Root_MNXM4 + Root_MNXM6 => Root_MNXM22 + Root_MNXM5 | cytosol | - | Root_GN7V-65412 or Root_GN7V-40491 or Root_GN7V-41966 or Root_GN7V-45885 or Root_GN7V-48192 or Root_GN7V-49317 or Root_GN7V-50188 or Root_GN7V-50569 or Root_GN7V-50851 or Root_GN7V-51779 or Root_GN7V-52398 or Root_GN7V-54261 or Root_GN7V-56857 or Root_GN7V-57414 or Root_GN7V-60306 or Root_GN7V-60887 or Root_GN7V-62266 or Root_GN7V-62557 | -
Root R RXN-9952 c | Root_MNXM325 + Root_MNXM5 => Root_MNXM13 + Root_MNXM145 + Root_MNXM6 | cytosol | - | Root_GN7V-49806 or Root_GN7V-62523 or Root_GN7V-52307 or Root_GN7V-43181 or Root_GN7V-41617 | -
Root R DIOHBUTANONEPSYN-RXN c | Root_MNXM145 => Root_MNXM164034 + Root_MNXM1 + Root_MNXM39 | cytosol | - | Root_GN7V-48339 or Root_GN7V-48704 or Root_GN7V-59525 or Root_GN7V-44009 or Root_GN7V-46614 or Root_GN7V-64257 or Root_GN7V-63317 | -
Root R RXN-1101 c | Root_MNXM1 + Root_MNXM264 + Root_MNXM6 => Root_MNXM12 + Root_MNXM4534 + Root_MNXM5 | cytosol | - | - | -
Root R RXN-1102 c | Root_MNXM1 + Root_MNXM4534 + Root_MNXM6 => Root_MNXM2944 + Root_MNXM5 | cytosol | - | - | -
Root R RXN-1103 c | Root_MNXM1 + Root_MNXM4 + Root_MNXM505 + Root_MNXM6 => Root_MNXM2 + Root_MNXM5 + Root_MNXM890 | cytosol | - | - | -
Root R 3.1.3.77-RXN c | Root_MNXM162358 + Root_MNXM2 => Root_MNXM1 + Root_MNXM494 + Root_MNXM9 | cytosol | - | Root_GN7V-65325 or Root_GN7V-47253 or Root_GN7V-59159 or Root_GN7V-63574 | -
Root R RXN-1125 c | Root_MNXM1 + Root_MNXM2283 + Root_MNXM6 => Root_MNXM2865 + Root_MNXM5 | cytosol | - | - | -
Root R RXN-1142 c | Root_MNXM1 + Root_MNXM4 + Root_MNXM6 + Root_MNXM858 => Root_MNXM2 + Root_MNXM3506 + Root_MNXM5 | cytosol | - | Root_GN7V-58822 or Root_GN7V-50977 or Root_GN7V-59826 or Root_GN7V-62059 or Root_GN7V-51657 or Root_GN7V-62403 or Root_GN7V-55351 or Root_GN7V-53872 or Root_GN7V-49962 or Root_GN7V-50513 | -
Root R 6PGLUCONOLACT-RXN c | Root_MNXM2 + Root_MNXM429 => Root_MNXM1 + Root_MNXM325 | cytosol | - | Root_GN7V-43815 or Root_GN7V-46258 or Root_GN7V-53560 or Root_GN7V-59532 or Root_GN7V-60776 or Root_GN7V-63712 | -
Root R RXN-11654 c | Root_MNXM1 + Root_MNXM6 + Root_MNXM858 => Root_MNXM5 + Root_MNXM880 | cytosol | - | Root_GN7V-46431 or Root_GN7V-62970 or Root_GN7V-55687 or Root_GN7V-54735 or Root_GN7V-54384 or Root_GN7V-41932 | -
Root R 2.4.1.111-RXN c | Root_MNXM722710 + Root_MNXM880 => Root_MNXM17 + Root_MNXM1 + Root_MNXM2362 | cytosol | - | Root_GN7V-42717 or Root_GN7V-55129 or Root_GN7V-46804 or Root_GN7V-42579 or Root_GN7V-53610 or Root_GN7V-41356 or Root_GN7V-58566 | -
Root R UDPKIN-RXN c | Root_MNXM17 + Root_MNXM3 => Root_MNXM121 + Root_MNXM7 | cytosol | - | Root_GN7V-52215 or Root_GN7V-45814 or Root_GN7V-63860 or Root_GN7V-56959 | -
Root R DCDPKIN-RXN c | Root_MNXM3 + Root_MNXM411 <=> Root_MNXM360 + Root_MNXM7 | cytosol | - | Root_GN7V-45814 or Root_GN7V-63860 | -
Root R DGDPKIN-RXN c | Root_MNXM3 + Root_MNXM436 <=> Root_MNXM344 + Root_MNXM7 | cytosol | - | Root_GN7V-45814 or Root_GN7V-63860 | -
Root R DTDPKIN-RXN c | Root_MNXM152 + Root_MNXM3 <=> Root_MNXM394 + Root_MNXM7 | cytosol | - | Root_GN7V-45814 or Root_GN7V-63860 | -
Root R DTMPKI-RXN c | Root_MNXM257 + Root_MNXM3 <=> Root_MNXM152 + Root_MNXM7 | cytosol | - | Root_GN7V-55791 | -
Root R PHOSGLYPHOS-RXN c | Root_MNXM126 + Root_MNXM3 <=> Root_MNXM261 + Root_MNXM7 | cytosol | - | Root_GN7V-41144 or Root_GN7V-48188 or Root_GN7V-48876 or Root_GN7V-51855 or Root_GN7V-54103 or Root_GN7V-62886 | -
Root R RXN-10862 c | Root_MNXM2 + Root_MNXM7 => Root_MNXM14 + Root_MNXM1 + Root_MNXM9 | cytosol | - | Root_GN7V-45860 or Root_GN7V-61299 or Root_GN7V-61016 or Root_GN7V-63180 or Root_GN7V-52817 or Root_GN7V-43746 or Root_GN7V-52917 | -
Root R RXN-15123 c | Root_MNXM145836 + Root_MNXM1 + Root_MNXM2 => Root_MNXM159 + Root_MNXM15 | cytosol | - | - | -
TRN_AMMONIUM | 0.25 Nodule_MNXM3 + Root_MNXM15 + 0.25 Root_MNXM3 => Nodule_MNXM15 + 0.25 Nodule_MNXM1 + 0.25 Nodule_MNXM7 + 0.25 Nodule_MNXM9 + 0.25 Root_MNXM1 + 0.25 Root_MNXM7 + 0.25 Root_MNXM9 | cytosol | - | - | -
Root R RXN-15127 c | Root_MNXM1 + Root_MNXM2 + Root_MNXM9845 => Root_MNXM15 + Root_MNXM23 | cytosol | - | Root_GN7V-64685 or Root_GN7V-65708 or Root_GN7V-65952 or Root_GN7V-66224 | -
R_NoduleBiomass | 1278.58 Root_MNXM114 + 21.9693 Root_MNXM134 + 154.108 Root_MNXM140 + 98.803 Root_MNXM142 + 902.249 Root_MNXM15 + 12429.1 Root_MNXM167 + 124.039 Root_MNXM199 + 76.9815 Root_MNXM231 + 14.419 Root_MNXM29 + 22.8842 Root_MNXM32 + 25.4211 Root_MNXM37 + 122808 Root_MNXM4 + 18.5337 Root_MNXM53 + 62.0465 Root_MNXM58 + 0.002375 Root_MNXM653 + 54.6448 Root_MNXM70 + 45.2176 Root_MNXM78 + 174.057 Root_MNXM9 => BiomassNodule | cytosol | - | - | -
Root R URUR-RXN c | Root_MNXM2 + Root_MNXM97019 <=> Root_MNXM15 + Root_MNXM490 | cytosol | - | - | -
Root R UREIDOGLYCOLATE-HYDROLASE-RXN c | 2 Root_MNXM1 + Root_MNXM2 + Root_MNXM490 => Root_MNXM13 + 2 Root_MNXM15 + Root_MNXM69 | cytosol | - | Root_GN7V-43624 or Root_GN7V-47325 or Root_GN7V-60603 | -
Root UREIDOGLYCOLATE-LYASE-RXN c | Root_MNXM490 <=> Root_MNXM117 + Root_MNXM69 | cytosol | - | - | -
Root R UREASE-RXN c | Root_MNXM117 + 2 Root_MNXM1 + Root_MNXM2 => Root_MNXM13 + 2 Root_MNXM15 | cytosol | - | Root_GN7V-47082 or Root_GN7V-56355 or Root_GN7V-60414 | -
Root R RXN-2581 c | Root_MNXM1 + Root_MNXM2787 + Root_MNXM4 + Root_MNXM6 => Root_MNXM2 + Root_MNXM4499 + Root_MNXM5 | cytosol | - | - | -
Root R ACONITATEDEHYDR-RXN c | Root_MNXM131 <=> Root_MNXM2 + Root_MNXM813 | cytosol | - | Root_GN7V-65505 or Root_GN7V-65581 or Root_GN7V-66543 or Root_GN7V-66916 or Root_GN7V-42623 or Root_GN7V-46281 or Root_GN7V-52038 or Root_GN7V-54208 or Root_GN7V-55513 or Root_GN7V-56050 or Root_GN7V-56776 or Root_GN7V-58050 or Root_GN7V-58920 or Root_GN7V-60027 | -
Root R ACONITATEHYDR-RXN c | Root_MNXM2 + Root_MNXM813 => Root_MNXM162 | cytosol | - | Root_GN7V-52038 or Root_GN7V-58050 or Root_GN7V-56776 or Root_GN7V-60027 or Root_GN7V-42623 or Root_GN7V-55513 or Root_GN7V-65505 or Root_GN7V-65581 or Root_GN7V-66543 or Root_GN7V-66916 or Root_GN7V-46281 or Root_GN7V-54208 or Root_GN7V-56050 or Root_GN7V-58920 | -
Root R AGMATINE-DEIMINASE-RXN c | Root_MNXM2 + Root_MNXM328 => Root_MNXM1243 + Root_MNXM15 | cytosol | - | Root_GN7V-49418 | -
Root R ALLANTOICASE-RXN c | Root_MNXM2 + Root_MNXM584 => Root_MNXM117 + Root_MNXM490 | cytosol | - | - | -
Root R ALLANTOINASE-RXN c | Root_MNXM2 + Root_MNXM91795 => Root_MNXM1 + Root_MNXM584 | cytosol | - | Root_GN7V-40679 or Root_GN7V-50323 or Root_GN7V-51072 or Root_GN7V-52599 | -
Root R RXN-5461 c | Root_MNXM1 + Root_MNXM451 + Root_MNXM6 => Root_MNXM5 + Root_MNXM899 | cytosol | - | Root_GN7V-50085 or Root_GN7V-49040 or Root_GN7V-63844 | -
Root R DTDPRHAMSYNTHMULTI-RXN c | Root_MNXM899 + Root_MNXM8 => Root_MNXM10 + Root_MNXM1 + Root_MNXM451 | cytosol | - | Root_GN7V-50085 or Root_GN7V-49040 or Root_GN7V-63844 | -
Root R RXN-5481 c | Root_MNXM1 + Root_MNXM2873 + Root_MNXM6 => Root_MNXM5 + Root_MNXM655 | cytosol | - | Root_GN7V-50085 or Root_GN7V-49040 or Root_GN7V-63844 | -
Root R RXN0-1483 c | 4 Root_IRON(II) + 4 Root_MNXM1 + Root_MNXM4 => 4 Root_IRON(III) + 2 Root_MNXM2 | cytosol | - | Root_GN7V-41591 or Root_GN7V-43350 or Root_GN7V-43379 or Root_GN7V-45771 or Root_GN7V-49568 or Root_GN7V-51568 or Root_GN7V-53833 or Root_GN7V-54857 or Root_GN7V-55031 or Root_GN7V-55789 or Root_GN7V-56301 or Root_GN7V-59599 or Root_GN7V-63976 or Root_GN7V-64348 | -
Root R APYRASE-RXN c | 2 Root_MNXM2 + Root_MNXM3 => Root_MNXM14 + 2 Root_MNXM1 + 2 Root_MNXM9 | cytosol | - | Root_GN7V-45860 or Root_GN7V-61299 or Root_GN7V-61016 or Root_GN7V-63180 or Root_GN7V-52817 or Root_GN7V-43746 or Root_GN7V-52917 | -
Root R RXN0-5330-(NADP) c | Root_MNXM176 + Root_MNXM1 + Root_MNXM6 => Root_MNXM202 + Root_MNXM5 | cytosol | - | Root_GN7V-58428 or Root_GN7V-45650 or Root_GN7V-63423 or Root_GN7V-44520 or Root_GN7V-62194 or Root_GN7V-62049 or Root_GN7V-43963 or Root_GN7V-43845 or Root_GN7V-55833 or Root_GN7V-61933 or Root_GN7V-42805 or Root_GN7V-41653 or Root_GN7V-47605 or Root_GN7V-53288 or Root_GN7V-64914 or Root_GN7V-64985 or Root_GN7V-65231 or Root_GN7V-65255 or Root_GN7V-65277 or Root_GN7V-65322 or Root_GN7V-65435 or Root_GN7V-65471 or Root_GN7V-66053 or Root_GN7V-66880 | -
Root R SAMDECARB-RXN c | Root_MNXM16 + Root_MNXM1 => Root_MNXM13 + Root_MNXM321 | cytosol | - | Root_GN7V-40680 or Root_GN7V-43102 or Root_GN7V-54396 or Root_GN7V-55877 or Root_GN7V-56029 or Root_GN7V-57214 or Root_GN7V-57909 or Root_GN7V-61051 or Root_GN7V-63098 | -
Root R SERINE--TRNA-LIGASE-RXN c | Root_MNXM1 + Root_MNXM3 + Root_MNXM53 + Root_MNXM91028 => Root_MNXM11 + Root_MNXM14 + Root_MNXM89803 | cytosol | - | Root_GN7V-56926 or Root_GN7V-44638 or Root_GN7V-43547 or Root_GN7V-42738 | -
Root R SULFATE-ADENYLYLTRANS-RXN c | Root_MNXM1 + Root_MNXM3 + Root_MNXM58 => Root_MNXM11 + Root_MNXM287 | cytosol | - | Root_GN7V-45513 or Root_GN7V-49196 or Root_GN7V-48687 or Root_GN7V-45934 | -
Root R THIOREDOXIN-REDUCT-NADPH-RXN c | Root_MNXM148 + Root_MNXM1 + Root_MNXM6 => Root_MNXM5 + Root_MNXM96993 | cytosol | - | Root_GN7V-64635 or Root_GN7V-64636 or Root_GN7V-64666 or Root_GN7V-64676 or Root_GN7V-64686 or Root_GN7V-64719 or Root_GN7V-64796 or Root_GN7V-64841 or Root_GN7V-64945 or Root_GN7V-64950 or Root_GN7V-64988 or Root_GN7V-65030 or Root_GN7V-65094 or Root_GN7V-65101 or Root_GN7V-65148 or Root_GN7V-65172 or Root_GN7V-65214 or Root_GN7V-65273 or Root_GN7V-65547 or Root_GN7V-65633 or Root_GN7V-65636 or Root_GN7V-65643 or Root_GN7V-65802 or Root_GN7V-65932 or Root_GN7V-66185 or Root_GN7V-66237 or Root_GN7V-66247 or Root_GN7V-66304 or Root_GN7V-66342 or Root_GN7V-66343 or Root_GN7V-66425 or Root_GN7V-66467 or Root_GN7V-66568 or Root_GN7V-66581 or Root_GN7V-66756 or Root_GN7V-66969 or Root_GN7V-66972 or Root_GN7V-66975 or Root_GN7V-66977 or Root_GN7V-66980 or Root_GN7V-67137 or Root_GN7V-67183 or Root_GN7V-67243 or Root_GN7V-67259 or Root_GN7V-67285 or Root_GN7V-49442 or Root_GN7V-55616 or Root_GN7V-58351 or Root_GN7V-63644 or Root_GN7V-64289 | -
Root R CDPREDUCT-RXN c | Root_MNXM220 + Root_MNXM96993 => Root_MNXM148 + Root_MNXM2 + Root_MNXM411 | cytosol | - | - | -
Root R ASNSYNB-RXN c | Root_MNXM2 + Root_MNXM37 + Root_MNXM3 + Root_MNXM42 => Root_MNXM11 + Root_MNXM147 + Root_MNXM14 + Root_MNXM1 + Root_MNXM89557 | cytosol | - | Root_GN7V-64627 or Root_GN7V-65032 or Root_GN7V-45656 or Root_GN7V-47939 or Root_GN7V-52289 or Root_GN7V-53237 or Root_GN7V-56809 or Root_GN7V-60301 or Root_GN7V-62859 | -
TRN_ASN | 0.25 Nodule_MNXM3 + Root_MNXM147 + 0.25 Root_MNXM3 => Nodule_MNXM147 + 0.25 Nodule_MNXM1 + 0.25 Nodule_MNXM7 + 0.25 Nodule_MNXM9 + 0.25 Root_MNXM1 + 0.25 Root_MNXM7 + 0.25 Root_MNXM9 | cytosol | - | - | -
Root R THREONINE--TRNA-LIGASE-RXN c | Root_MNXM142 + Root_MNXM1 + Root_MNXM3 + Root_MNXM90883 => Root_MNXM11 + Root_MNXM14 + Root_MNXM167417 | cytosol | - | Root_GN7V-64580 or Root_GN7V-45962 or Root_GN7V-54521 or Root_GN7V-55657 or Root_GN7V-63665 | -
Root R TRANS-CINNAMATE-4-MONOOXYGENASE-RXN c | Root_MNXM1 + Root_MNXM438 + Root_MNXM4 + Root_MNXM6 => Root_MNXM2 + Root_MNXM505 + Root_MNXM5 | cytosol | - | Root_GN7V-61551 or Root_GN7V-46708 or Root_GN7V-58916 or Root_GN7V-59177 | -
Root R CONIFERIN-BETA-GLUCOSIDASE-RXN c | Root_MNXM2362 + Root_MNXM2 => Root_MNXM105 + Root_MNXM880 | cytosol | - | Root_GN7V-62371 or Root_GN7V-60051 or Root_GN7V-52659 | -
Root R ALDOSE-1-EPIMERASE-RXN c | Root_MNXM99 <=> Root_MNXM105 | cytosol | - | Root_GN7V-45980 or Root_GN7V-45849 or Root_GN7V-51746 or Root_GN7V-45616 or Root_GN7V-61396 or Root_GN7V-50779 or Root_GN7V-56849 or Root_GN7V-44663 or Root_GN7V-47563 or Root_GN7V-51415 or Root_GN7V-42235 | -
Root R GLUCISOM-RXN c | Root_MNXM105 <=> Root_MNXM175 | cytosol | - | - | -
Root R GLUCOKIN-RXN c | Root_MNXM105 + Root_MNXM3 => Root_MNXM1 + Root_MNXM508 + Root_MNXM7 | cytosol | - | Root_GN7V-64116 or Root_GN7V-49301 | -
Root R TRYPTOPHAN--TRNA-LIGASE-RXN c | Root_MNXM1 + Root_MNXM3 + Root_MNXM90755 + Root_MNXM94 => Root_MNXM11 + Root_MNXM14 + Root_MNXM167418 | cytosol | - | Root_GN7V-42404 or Root_GN7V-49182 or Root_GN7V-56499 or Root_GN7V-58448 | -
Root R UDP-GLUCURONATE-DECARBOXYLASE-RXN c | Root_MNXM1 + Root_MNXM87 => Root_MNXM13 + Root_MNXM284 | cytosol | - | Root_GN7V-40664 or Root_GN7V-44636 or Root_GN7V-45271 or Root_GN7V-45376 or Root_GN7V-46065 or Root_GN7V-46578 or Root_GN7V-48249 or Root_GN7V-49980 or Root_GN7V-50932 or Root_GN7V-51211 or Root_GN7V-51216 or Root_GN7V-51441 or Root_GN7V-54157 or Root_GN7V-56714 or Root_GN7V-57525 or Root_GN7V-57905 or Root_GN7V-60780 or Root_GN7V-61490 or Root_GN7V-62779 or Root_GN7V-63285 or Root_GN7V-63500 or Root_GN7V-64043 | -
Root R UDP-ARABINOSE-4-EPIMERASE-RXN c | Root_MNXM5976 <=> Root_MNXM284 | cytosol | - | Root_GN7V-51861 or Root_GN7V-44486 or Root_GN7V-48770 or Root_GN7V-63619 or Root_GN7V-53848 or Root_GN7V-48594 or Root_GN7V-64964 | -
Root R VALINE--TRNA-LIGASE-RXN c | Root_MNXM199 + Root_MNXM1 + Root_MNXM3 + Root_MNXM90885 => Root_MNXM11 + Root_MNXM14 + Root_MNXM167419 | cytosol | - | Root_GN7V-65895 or Root_GN7V-52063 or Root_GN7V-53764 or Root_GN7V-54596 or Root_GN7V-59146 or Root_GN7V-61830 | -
TRN_PROTON | 0.25 Nodule_MNXM3 + 0.75 Root_MNXM1 + 0.25 Root_MNXM3 => 1.25 Nodule_MNXM1 + 0.25 Nodule_MNXM7 + 0.25 Nodule_MNXM9 + 0.25 Root_MNXM7 + 0.25 Root_MNXM9 | cytosol | - | - | -
Root R MANNPGUANYLTRANGDP-RXN c | Root_MNXM82 + Root_MNXM9 => Root_MNXM1 + Root_MNXM30 + Root_MNXM721 | cytosol | - | Root_GN7V-64368 or Root_GN7V-42813 or Root_GN7V-51872 or Root_GN7V-60188 or Root_GN7V-53871 or Root_GN7V-53190 | -
Root R PROTON xt | 0.75 Root_MNXM1 + 0.25 Root_MNXM3 => 0.25 Root_MNXM7 + 0.25 Root_MNXM9 | cytosol | - | - | -
Root R RXN4FS-8 c | Root_MNXM163814 + Root_MNXM9 => Root_MNXM12055 + Root_MNXM1 + Root_MNXM30 | cytosol | - | - | -
Root R RXN4FS-9 c | Root_MNXM12055 + Root_MNXM2 => Root_MNXM40588 + Root_MNXM9 | cytosol | - | - | -
Root R RXN4FS-10 c | Root_MNXM40588 + Root_MNXM8 => Root_MNXM10 + Root_MNXM1 + Root_MNXM928 | cytosol | - | - | -
Root R L-GULONOLACTONE-OXIDASE-RXN c | Root_MNXM4 + Root_MNXM928 => Root_MNXM22 + Root_MNXM722763 | cytosol | - | Root_GN7V-64704 or Root_GN7V-64722 or Root_GN7V-64773 or Root_GN7V-66143 or Root_GN7V-66189 or Root_GN7V-66587 or Root_GN7V-66691 or Root_GN7V-55559 | -
Root R RXN-8784 c | Root_MNXM722763 => Root_MNXM129 + Root_MNXM1 | cytosol | - | - | -
Root R RXN-13689 c | Root_MNXM4 + Root_MNXM928 => Root_MNXM129 + Root_MNXM1 + Root_MNXM22 | cytosol | - | Root_GN7V-64704 or Root_GN7V-64722 or Root_GN7V-64773 or Root_GN7V-66143 or Root_GN7V-66189 or Root_GN7V-66587 or Root_GN7V-66691 or Root_GN7V-55559 | -
Root R RXNQT-4141 c | Root_MNXM1425 + Root_MNXM9 => Root_MNXM1 + Root_MNXM30 + Root_MNXM7476 | cytosol | - | Root_GN7V-42813 or Root_GN7V-53190 or Root_GN7V-53871 or Root_GN7V-60188 | -
Root R RXNQT-4142 c | Root_MNXM2 + Root_MNXM7476 => Root_MNXM4637 + Root_MNXM9 | cytosol | - | Root_GN7V-62723 or Root_GN7V-47104 or Root_GN7V-55181 or Root_GN7V-60803 or Root_GN7V-41122 | -
Root R RXN-1884 c | Root_MNXM4637 + Root_MNXM8 => Root_MNXM1085 + Root_MNXM10 + Root_MNXM1 | cytosol | - | Root_GN7V-55812 or Root_GN7V-60351 | -
TRN_Pi | 0.25 Nodule_MNXM3 + 0.25 Root_MNXM3 + 0.75 Root_MNXM9 => 0.25 Nodule_MNXM1 + 0.25 Nodule_MNXM7 + 1.25 Nodule_MNXM9 + 0.25 Root_MNXM1 + 0.25 Root_MNXM7 | cytosol | - | - | -
Root R RXN4FS-12 c | Root_MNXM1425 + Root_MNXM721 => Root_MNXM7476 + Root_MNXM82 | cytosol | - | Root_GN7V-42813 or Root_GN7V-60188 or Root_GN7V-53871 or Root_GN7V-53190 | -
Root R RXN-1882 c | Root_MNXM82 <=> Root_MNXM1425 | cytosol | - | Root_GN7V-41117 or Root_GN7V-48922 or Root_GN7V-53540 or Root_GN7V-54869 or Root_GN7V-61321 | -
Root R RXN4FS-13 c | Root_MNXM1425 + Root_MNXM89588 => Root_MNXM7476 + Root_MNXM90088 | cytosol | - | Root_GN7V-42813 or Root_GN7V-60188 or Root_GN7V-53871 or Root_GN7V-53190 | -
Root R CELLULOSE-SYNTHASE-GDP-FORMING-RXN c | Root_MNXM90088 => Root_MNXM1 + Root_MNXM30 + Root_MNXM4897 | cytosol | - | Root_GN7V-51037 or Root_GN7V-62964 or Root_GN7V-47877 or Root_GN7V-57979 or Root_GN7V-41012 or Root_GN7V-46950 | -
Root R RXN-7771 c | Root_MNXM82 => Root_MNXM163814 | cytosol | - | Root_GN7V-61321 or Root_GN7V-48922 or Root_GN7V-54869 or Root_GN7V-53540 or Root_GN7V-41117 | -
Root R GLUCOSE-6-PHOSPHATASE-RXN c | Root_MNXM2 + Root_MNXM508 => Root_MNXM105 + Root_MNXM9 | cytosol | - | Root_GN7V-42958 | -
Root R GLUCOSE-6-PHOSPHATE-1-EPIMERASE-RXN c | Root_MNXM215 <=> Root_MNXM508 | cytosol | - | Root_GN7V-64688 or Root_GN7V-64791 or Root_GN7V-65614 or Root_GN7V-42137 or Root_GN7V-42636 or Root_GN7V-43451 or Root_GN7V-43818 or Root_GN7V-48477 or Root_GN7V-51142 or Root_GN7V-53247 or Root_GN7V-54964 or Root_GN7V-55315 or Root_GN7V-56609 or Root_GN7V-57634 or Root_GN7V-62995 | -
Root R PGLUCISOM-RXN c | Root_MNXM508 <=> Root_MNXM89621 | cytosol | - | Root_GN7V-56508 or Root_GN7V-49500 or Root_GN7V-43227 or Root_GN7V-59974 or Root_GN7V-47550 | -
Root R 6PFRUCTPHOS-RXN c | Root_MNXM3 + Root_MNXM89621 => Root_MNXM1 + Root_MNXM7 + Root_MNXM90006 | cytosol | - | Root_GN7V-65207 or Root_GN7V-65792 or Root_GN7V-66059 or Root_GN7V-66538 or Root_GN7V-66593 or Root_GN7V-66703 or Root_GN7V-42242 or Root_GN7V-44356 or Root_GN7V-45920 or Root_GN7V-46025 or Root_GN7V-46497 or Root_GN7V-46717 or Root_GN7V-47824 or Root_GN7V-48632 or Root_GN7V-50393 or Root_GN7V-52061 or Root_GN7V-52451 or Root_GN7V-52576 or Root_GN7V-52637 or Root_GN7V-55844 or Root_GN7V-56956 or Root_GN7V-58595 or Root_GN7V-62507 | -
Root R F16ALDOLASE-RXN c | Root_MNXM90006 <=> Root_MNXM74 + Root_MNXM77 | cytosol | - | Root_GN7V-64230 or Root_GN7V-58287 or Root_GN7V-51992 or Root_GN7V-61737 or Root_GN7V-51502 or Root_GN7V-56214 or Root_GN7V-58257 or Root_GN7V-50120 or Root_GN7V-55582 or Root_GN7V-48939 or Root_GN7V-48629 or Root_GN7V-52776 or Root_GN7V-44396 or Root_GN7V-52823 or Root_GN7V-40724 | -
Root R TRIOSEPISOMERIZATION-RXN c | Root_MNXM74 <=> Root_MNXM77 | cytosol | - | Root_GN7V-41195 or Root_GN7V-43566 or Root_GN7V-43698 or Root_GN7V-44268 or Root_GN7V-44948 or Root_GN7V-49009 | -
Root R MANNPISOM-RXN c | Root_MNXM90447 <=> Root_MNXM89621 | cytosol | - | Root_GN7V-44271 or Root_GN7V-50314 or Root_GN7V-50721 or Root_GN7V-62188 | -
Root R PHOSPHOGLUCMUT-RXN c | Root_MNXM89588 <=> Root_MNXM508 | cytosol | - | Root_GN7V-50206 or Root_GN7V-55679 | -
Root R DIHYDRONEOPTERIN-MONO-P-DEPHOS-RXN c | Root_MNXM1645 + Root_MNXM2 => Root_MNXM162359 + Root_MNXM9 | cytosol | - | - | -
Root R H2NEOPTERINALDOL-RXN c | Root_MNXM162359 => Root_MNXM349 + Root_MNXM937 | cytosol | - | Root_GN7V-57113 or Root_GN7V-54689 or Root_GN7V-54421 or Root_GN7V-53607 | -
Root R GLYCOLALD-DEHYDROG-RXN c | Root_MNXM2 + Root_MNXM349 + Root_MNXM8 => Root_MNXM10 + 2 Root_MNXM1 + Root_MNXM222 | cytosol | - | - | -
Root R DUTP-PYROP-RXN c | Root_MNXM2 + Root_MNXM452 => Root_MNXM11 + Root_MNXM1 + Root_MNXM234 | cytosol | - | Root_GN7V-45724 or Root_GN7V-64092 | -
Root R FESGSHTHIO-RXN c | Root_MNXM2032 + Root_MNXM2 + Root_MNXM4 => Root_MNXM105630 + 2 Root_MNXM1 + Root_MNXM57 | cytosol | - | Root_GN7V-55258 or Root_GN7V-50524 | -
Root R FUMARYLACETOACETASE-RXN c | Root_MNXM2 + Root_MNXM708 => Root_MNXM154 + Root_MNXM1 + Root_MNXM93 | cytosol | - | Root_GN7V-65056 or Root_GN7V-46349 or Root_GN7V-49318 | -
Root R GLUTAMIN-RXN c | Root_MNXM2 + Root_MNXM37 => Root_MNXM15 + Root_MNXM89557 | cytosol | - | Root_GN7V-62829 or Root_GN7V-62090 or Root_GN7V-61857 or Root_GN7V-43205 or Root_GN7V-64537 or Root_GN7V-64627 or Root_GN7V-65032 or Root_GN7V-65751 or Root_GN7V-65991 or Root_GN7V-41274 or Root_GN7V-42050 or Root_GN7V-43803 or Root_GN7V-44377 or Root_GN7V-45656 or Root_GN7V-46118 or Root_GN7V-47631 or Root_GN7V-47785 or Root_GN7V-47939 or Root_GN7V-48118 or Root_GN7V-49924 or Root_GN7V-52289 or Root_GN7V-53237 or Root_GN7V-56809 or Root_GN7V-60301 or Root_GN7V-62859 | -
Root R ASPAMINOTRANS-RXN c | Root_MNXM20 + Root_MNXM42 <=> Root_MNXM46 + Root_MNXM89557 | cytosol | - | Root_GN7V-55492 or Root_GN7V-63780 or Root_GN7V-48344 or Root_GN7V-50509 or Root_GN7V-62172 or Root_GN7V-48800 or Root_GN7V-43846 or Root_GN7V-49869 or Root_GN7V-49377 or Root_GN7V-47897 or Root_GN7V-47759 or Root_GN7V-47635 or Root_GN7V-61625 or Root_GN7V-50050 or Root_GN7V-42854 or Root_GN7V-64674 | -
Root R PEPCARBOXYKIN-RXN c | Root_MNXM3 + Root_MNXM46 => Root_MNXM13 + Root_MNXM73 + Root_MNXM7 | cytosol | - | Root_GN7V-55577 or Root_GN7V-44890 or Root_GN7V-44934 or Root_GN7V-47348 or Root_GN7V-51274 or Root_GN7V-53393 or Root_GN7V-58263 or Root_GN7V-63099 | -
Root R PEPCARBOX-RXN c | Root_MNXM60 + Root_MNXM73 => Root_MNXM46 + Root_MNXM9 | cytosol | - | Root_GN7V-40511 or Root_GN7V-42875 or Root_GN7V-42956 or Root_GN7V-42981 or Root_GN7V-44774 or Root_GN7V-46591 or Root_GN7V-48672 or Root_GN7V-49116 or Root_GN7V-53580 or Root_GN7V-54362 or Root_GN7V-55737 or Root_GN7V-57825 or Root_GN7V-60296 or Root_GN7V-60392 or Root_GN7V-61034 or Root_GN7V-63575 | -
Root R PHOSPHOENOLPYRUVATE-PHOSPHATASE-RXN c | Root_MNXM2 + Root_MNXM73 => Root_MNXM23 + Root_MNXM9 | cytosol | - | Root_GN7V-49321 or Root_GN7V-43544 or Root_GN7V-42958 or Root_GN7V-42150 or Root_GN7V-46716 or Root_GN7V-58640 | -
Root R BRANCHED-CHAINAMINOTRANSFERVAL-RXN c | Root_MNXM199 + Root_MNXM20 <=> Root_MNXM238 + Root_MNXM89557 | cytosol | - | Root_GN7V-55135 or Root_GN7V-61045 | -
TRN_GLT | 0.25 Nodule_MNXM3 + 0.25 Root_MNXM3 + Root_MNXM89557 => 0.25 Nodule_MNXM1 + 0.25 Nodule_MNXM7 + Nodule_MNXM89557 + 0.25 Nodule_MNXM9 + 0.25 Root_MNXM1 + 0.25 Root_MNXM7 + 0.25 Root_MNXM9 | cytosol | - | - | -
Root R GTP-CYCLOHYDRO-I-RXN c | Root_MNXM2 + Root_MNXM51 => Root_MNXM1 + Root_MNXM397 + Root_MNXM39 | cytosol | - | Root_GN7V-46415 or Root_GN7V-48468 or Root_GN7V-49072 or Root_GN7V-50697 or Root_GN7V-55026 | -
Root R H2NEOPTERINP3PYROPHOSPHOHYDRO-RXN c | Root_MNXM2 + Root_MNXM397 => Root_MNXM11 + Root_MNXM1645 + Root_MNXM1 | cytosol | - | Root_GN7V-44698 or Root_GN7V-49923 or Root_GN7V-42032 or Root_GN7V-51401 or Root_GN7V-66322 or Root_GN7V-66737 | -
Root R GTP-CYCLOHYDRO-II-RXN c | 3 Root_MNXM2 + Root_MNXM51 => Root_MNXM11 + 2 Root_MNXM1 + Root_MNXM39 + Root_MNXM648 | cytosol | - | Root_GN7V-44103 or Root_GN7V-44009 or Root_GN7V-46614 or Root_GN7V-48339 or Root_GN7V-48704 or Root_GN7V-59525 or Root_GN7V-63317 or Root_GN7V-64257 | -
Root R MANNITOL-1-PHOSPHATASE-RXN c | Root_MNXM2 + Root_MNXM90126 => Root_MNXM615 + Root_MNXM9 | cytosol | - | - | -
Root R METHIONINE-GAMMA-LYASE-RXN c | Root_MNXM2 + Root_MNXM61 => Root_MNXM159 + Root_MNXM15 + Root_MNXM652 | cytosol | - | Root_GN7V-46373 or Root_GN7V-57871 or Root_GN7V-42135 or Root_GN7V-64903 or Root_GN7V-66305 | -
Root R METHYLTHIOADENOSINE-NUCLEOSIDASE-RXN c | Root_MNXM150 + Root_MNXM2 => Root_MNXM1592 + Root_MNXM168 | cytosol | - | Root_GN7V-64960 or Root_GN7V-67102 or Root_GN7V-67172 or Root_GN7V-67238 or Root_GN7V-53658 or Root_GN7V-59527 or Root_GN7V-60132 or Root_GN7V-60220 | -
Root R 5-METHYLTHIORIBOSE-KINASE-RXN c | Root_MNXM1592 + Root_MNXM3 => Root_MNXM1 + Root_MNXM407 + Root_MNXM7 | cytosol | - | Root_GN7V-45356 or Root_GN7V-53703 or Root_GN7V-55632 | -
Root R 5.3.1.23-RXN c | Root_MNXM407 => Root_MNXM522 | cytosol | - | Root_GN7V-53707 or Root_GN7V-54491 | -
Root R R145-RXN c | Root_MNXM522 => Root_MNXM162358 + Root_MNXM2 | cytosol | - | Root_GN7V-63574 or Root_GN7V-47253 or Root_GN7V-59159 or Root_GN7V-65325 or Root_GN7V-67186 | -
Root R MYO-INOSITOL-1OR-4-MONOPHOSPHATASE-RXN c | Root_MNXM2 + Root_MNXM540 => Root_MNXM127 + Root_MNXM9 | cytosol | - | Root_GN7V-62723 or Root_GN7V-47104 or Root_GN7V-55181 or Root_GN7V-60803 or Root_GN7V-41122 or Root_GN7V-57272 | -
Root R NADPYROPHOSPHAT-RXN c | Root_MNXM2 + Root_MNXM8 => Root_MNXM14 + 2 Root_MNXM1 + Root_MNXM355 | cytosol | - | Root_GN7V-43267 or Root_GN7V-64801 or Root_GN7V-65185 or Root_GN7V-65201 or Root_GN7V-66322 or Root_GN7V-66737 or Root_GN7V-66864 or Root_GN7V-66881 or Root_GN7V-66905 or Root_GN7V-41469 or Root_GN7V-42032 or Root_GN7V-42049 or Root_GN7V-42526 or Root_GN7V-42929 or Root_GN7V-43389 or Root_GN7V-44283 or Root_GN7V-44671 or Root_GN7V-44698 or Root_GN7V-48534 or Root_GN7V-49658 or Root_GN7V-49923 or Root_GN7V-51401 or Root_GN7V-51997 or Root_GN7V-53226 or Root_GN7V-53947 or Root_GN7V-55222 or Root_GN7V-55516 or Root_GN7V-55631 or Root_GN7V-55724 or Root_GN7V-55761 or Root_GN7V-56122 or Root_GN7V-56133 or Root_GN7V-57343 or Root_GN7V-57560 or Root_GN7V-58090 or Root_GN7V-58403 or Root_GN7V-59684 or Root_GN7V-60786 or Root_GN7V-60814 or Root_GN7V-62248 | -
Root R RXN-11502 c | Root_MNXM2 + Root_MNXM621 => Root_MNXM167 + Root_MNXM390 | cytosol | - | Root_GN7V-56545 or Root_GN7V-55550 or Root_GN7V-53410 or Root_GN7V-48532 or Root_GN7V-53469 | -
TRN_SUCROSE | 0.25 Nodule_MNXM3 + Root_MNXM167 + 0.25 Root_MNXM3 => Nodule_MNXM167 + 0.25 Nodule_MNXM1 + 0.25 Nodule_MNXM7 + 0.25 Nodule_MNXM9 + 0.25 Root_MNXM1 + 0.25 Root_MNXM7 + 0.25 Root_MNXM9 | cytosol | - | - | -
Nodule R RXN-1461 c | Nodule_MNXM167 + Nodule_MNXM2 => Nodule_MNXM1542 + Nodule_MNXM99 | cytosol | - | Nodule_GN7V-65620 | -
Nodule R FRUCTOKINASE-RXN c | Nodule_MNXM1542 + Nodule_MNXM3 => Nodule_MNXM1 + Nodule_MNXM7 + Nodule_MNXM89621 | cytosol | - | Nodule_GN7V-57088 or Nodule_GN7V-44554 or Nodule_GN7V-57998 | -
Nodule R PGLUCISOM-RXN c | Nodule_MNXM508 <=> Nodule_MNXM89621 | cytosol | - | Nodule_GN7V-47550 | -
Nodule R RXN-1685 c | Nodule_MNXM3 + Nodule_MNXM99 => Nodule_MNXM1 + Nodule_MNXM215 + Nodule_MNXM7 | cytosol | - | - | -
Nodule R GLUCOSE-6-PHOSPHATE-1-EPIMERASE-RXN c | Nodule_MNXM215 <=> Nodule_MNXM508 | cytosol | - | Nodule_GN7V-57634 | -
Nodule R PHOSPHOGLUCMUT-RXN c | Nodule_MNXM89588 <=> Nodule_MNXM508 | cytosol | - | Nodule_GN7V-55679 | -
Root R GALACTOKIN-RXN c | Root_MNXM390 + Root_MNXM3 => Root_MNXM1 + Root_MNXM336 + Root_MNXM7 | cytosol | - | Root_GN7V-56430 or Root_GN7V-58281 or Root_GN7V-58897 | -
Root R GALACTURIDYLYLTRANS-RXN c | Root_MNXM336 + Root_MNXM722710 => Root_MNXM89588 + Root_MNXM89795 | cytosol | - | - | -
Root R RXN66-532 c | Root_MNXM89588 <=> Root_MNXM160 | cytosol | - | Root_GN7V-46012 or Root_GN7V-56203 or Root_GN7V-55052 or Root_GN7V-42682 or Root_GN7V-54652 or Root_GN7V-42395 or Root_GN7V-59945 or Root_GN7V-50206 or Root_GN7V-55679 | -
Root R MYO-INOSITOL-1-PHOSPHATE-SYNTHASE-RXN c | Root_MNXM160 => Root_MNXM540 | cytosol | - | Root_GN7V-47587 or Root_GN7V-55730 or Root_GN7V-60501 or Root_GN7V-61214 | -
Root R RXN-13720 c | Root_MNXM160 => Root_MNXM89621 | cytosol | - | Root_GN7V-56508 or Root_GN7V-61950 or Root_GN7V-49500 or Root_GN7V-43227 or Root_GN7V-59974 or Root_GN7V-58754 or Root_GN7V-47550 or Root_GN7V-46849 | -
Root R UDPGLUCEPIM-RXN c | Root_MNXM722710 <=> Root_MNXM89795 | cytosol | - | Root_GN7V-56430 or Root_GN7V-58897 or Root_GN7V-45419 or Root_GN7V-45421 or Root_GN7V-48594 or Root_GN7V-49454 or Root_GN7V-50619 or Root_GN7V-53848 or Root_GN7V-55110 or Root_GN7V-55652 or Root_GN7V-55682 or Root_GN7V-56988 | -
Root R RXN-13072 c | Root_MNXM2 + Root_MNXM575 => Root_MNXM15 + Root_MNXM20 | cytosol | - | - | -
Root R RXN-14026 c | Root_MNXM2 + Root_MNXM31 => Root_MNXM338 + Root_MNXM9 | cytosol | - | Root_GN7V-52353 | -
Root R RXN-14199 c | 2 Root_MNXM2 + Root_MNXM452 => 2 Root_MNXM1 + Root_MNXM234 + 2 Root_MNXM9 | cytosol | - | - | -
Root R RXN-14220 c | Root_MNXM2 + Root_MNXM572 => Root_MNXM1 + Root_MNXM234 + Root_MNXM9 | cytosol | - | - | -